One subsystem of Path2Models BMID000000142744, a genome-scale metabolic model of Mesotoga prima MesG1.Ag.4.2: 2 reactions and 1 gene.
The model assigns no subsystems; reactions are grouped by the KEGG pathway of their KEGG reaction, so a group may be only a fragment of its pathway. Arrows are two-way because the pipeline did not curate directions.

reaction | equation | compartment | EC | gene rule | PMID
2-phenylacetamide amidohydrolase | H(+) + H2O + 2-phenylacetamide <-> H(+) + NH4(+) + phenylacetate | intracellular | 3.5.1.4 | THEBA_RS00610 | -
R05551 | H2O + acrylamide <-> acrylate + NH4(+) | intracellular | 3.5.1.4, 3.5.1.49 | THEBA_RS00610 | -

Subsystem: Styrene degradation